Nucleotide sugar metabolism in Salmonella enterica subsp enterica serovar Agona str 14 E 05
Subsystem of AGORA2 Salmonella enterica subsp enterica serovar Agona str 14 E 05, a genome-scale metabolic model of Salmonella enterica subsp enterica serovar Agona str 14 E 05, version 2.01. It holds 6 reactions and 14 genes.

- D-Glucose 1-phosphate + GTP + H+ -> GDP-glucose + Diphosphate in the cytosol. GTP:alpha-D-glucose-1-phosphate guanylyltransferase, encoded by WP_000011576.1 or SA14_RS21700.
- CDP-3,6-dideoxy-D-glucose <-> CDP-3,6-dideoxy-D-mannose in the cytosol. CDP-3,6-dideoxy-D-glucose 2-epimerase, encoded by SA14_RS25815.
- ADP + D-Glucose 1-phosphate + H+ <-> ADP alpha-D-glucoside(2-) + phosphate in the cytosol. ADP:glucose-1-phosphate adenylyltransferase, encoded by WP_001092269.1.
- dTTP + D-Glucose 1-phosphate + H+ -> dTDP-glucose(2-) + Diphosphate in the cytosol. Glucose-1-Phosphate Thymidylyltransferase (EC 2.7.7.24), encoded by WP_000676080.1 or SA14_RS25800 or SA14_RS23770 or WP_000857531.1.
- dTDP-glucose(2-) -> dTDP-4-dehydro-6-deoxy-alpha-D-glucose(2-) + H2O in the cytosol. DTDPglucose 4, 6-Dehydratase (EC 4.2.1.46), encoded by WP_000822143.1 or SA14_RS23760 or SA14_RS25805 or WP_000697849.1.
- ATP + alpha-D-Ribose 5-phosphate <-> ADP + H+ + D-Ribose 1,5-bisphosphate in the cytosol. ATP:D-ribose-5-phosphate 1-phosphotransferase, encoded by WP_000068097.1 or SA14_RS18845.